# Biosynthesis of nucleotide sugars - Melaminivora jejuensis
KEGG pathway mje01250
Organism: Melaminivora jejuensis (Prokaryotes > Bacteria > Betaproteobacteria > Melaminivora)
Projected from a reference pathway through KEGG orthologs, so not all of it need apply to this organism.
Class: Pathway map

UDP-MurNAc biosynthesis, Fru-6P => UDP-MurNAc (module M00995, complete in this genome):
Step 1: D-Fructose 6-phosphate => D-Glucosamine 6-phosphate. L-Glutamine + D-Fructose 6-phosphate <=> L-Glutamate + D-Glucosamine 6-phosphate (R00768, EC 2.6.1.16). Catalysed by glutamine---fructose-6-phosphate transaminase (isomerizing): glmS (LVC68_13970).
Step 2: D-Glucosamine 6-phosphate => alpha-D-Glucosamine 1-phosphate. alpha-D-Glucosamine 1-phosphate <=> D-Glucosamine 6-phosphate (R02060, EC 5.4.2.10). Catalysed by phosphoglucosamine mutase: glmM (LVC68_09170).
Step 3: alpha-D-Glucosamine 1-phosphate => N-Acetyl-alpha-D-glucosamine 1-phosphate. Acetyl-CoA + alpha-D-Glucosamine 1-phosphate <=> CoA + N-Acetyl-alpha-D-glucosamine 1-phosphate (R05332, EC 2.3.1.157). Catalysed by bifunctional UDP-N-acetylglucosamine pyrophosphorylase / glucosamine-1-phosphate N-acetyltransferase: glmU (LVC68_14000).
Step 4: N-Acetyl-alpha-D-glucosamine 1-phosphate => UDP-N-acetyl-alpha-D-glucosamine. UTP + N-Acetyl-alpha-D-glucosamine 1-phosphate <=> Diphosphate + UDP-N-acetyl-alpha-D-glucosamine (R00416, EC 2.7.7.23). Catalysed by bifunctional UDP-N-acetylglucosamine pyrophosphorylase / glucosamine-1-phosphate N-acetyltransferase: glmU.
Step 5: UDP-N-acetyl-alpha-D-glucosamine => UDP-N-acetyl-3-(1-carboxyvinyl)-D-glucosamine. Phosphoenolpyruvate + UDP-N-acetyl-alpha-D-glucosamine <=> UDP-N-acetyl-3-(1-carboxyvinyl)-D-glucosamine + Orthophosphate (R00660, EC 2.5.1.7). Catalysed by UDP-N-acetylglucosamine 1-carboxyvinyltransferase: LVC68_01580.
Step 6: UDP-N-acetyl-3-(1-carboxyvinyl)-D-glucosamine => UDP-N-acetylmuramate. UDP-N-acetylmuramate + NAD+ <=> UDP-N-acetyl-3-(1-carboxyvinyl)-D-glucosamine + NADH + H+ (R03191, EC 1.3.1.98). Catalysed by UDP-N-acetylmuramate dehydrogenase: murB (LVC68_08200). Alternatively: UDP-N-acetylmuramate + NADP+ <=> UDP-N-acetyl-3-(1-carboxyvinyl)-D-glucosamine + NADPH + H+ (R03192, EC 1.3.1.98). Catalysed by UDP-N-acetylmuramate dehydrogenase: murB.

CMP-KDO biosynthesis, ribulose-5P => CMP-KDO (module M00063, complete in this genome):
Step 1: D-Ribulose 5-phosphate => D-Arabinose 5-phosphate. D-Arabinose 5-phosphate <=> D-Ribulose 5-phosphate (R01530, EC 5.3.1.13). Catalysed by arabinose-5-phosphate isomerase: LVC68_16035.
Step 2: D-Arabinose 5-phosphate => 3-Deoxy-D-manno-octulosonate 8-phosphate. 3-Deoxy-D-manno-octulosonate 8-phosphate + Orthophosphate <=> Phosphoenolpyruvate + D-Arabinose 5-phosphate + H2O (R03254, EC 2.5.1.55). Catalysed by 2-dehydro-3-deoxyphosphooctonate aldolase (KDO 8-P synthase): kdsA (LVC68_04755).
Step 3: 3-Deoxy-D-manno-octulosonate 8-phosphate => 3-Deoxy-D-manno-octulosonate. 3-Deoxy-D-manno-octulosonate 8-phosphate + H2O <=> 3-Deoxy-D-manno-octulosonate + Orthophosphate (R03350, EC 3.1.3.45). Catalysed by 3-deoxy-D-manno-octulosonate 8-phosphate phosphatase (KDO 8-P phosphatase): LVC68_16030.
Step 4: 3-Deoxy-D-manno-octulosonate => CMP-3-deoxy-D-manno-octulosonate. CTP + 3-Deoxy-D-manno-octulosonate <=> Diphosphate + CMP-3-deoxy-D-manno-octulosonate (R03351, EC 2.7.7.38). Catalysed by 3-deoxy-manno-octulosonate cytidylyltransferase (CMP-KDO synthetase): kdsB (LVC68_10375).

dTDP-L-Rha biosynthesis, Glc-1P => dTDP-L-Rha (module M00793, complete in this genome):
Step 1: D-Glucose 1-phosphate => dTDP-glucose. dTTP + D-Glucose 1-phosphate <=> Diphosphate + dTDP-glucose (R02328, EC 2.7.7.24). Catalysed by glucose-1-phosphate thymidylyltransferase: rfbA (LVC68_14520).
Step 2: dTDP-glucose => dTDP-4-oxo-6-deoxy-D-glucose. dTDP-glucose <=> dTDP-4-oxo-6-deoxy-D-glucose + H2O (R06513, EC 4.2.1.46). Catalysed by dTDP-glucose 4,6-dehydratase: rfbB (LVC68_14530).
Step 3: dTDP-4-oxo-6-deoxy-D-glucose <=> dTDP-4-dehydro-beta-L-rhamnose (R06514, EC 5.1.3.13). Catalysed by dTDP-4-dehydrorhamnose 3,5-epimerase: rfbC (LVC68_14515), LVC68_14990.
Step 4: dTDP-4-dehydro-beta-L-rhamnose => dTDP-L-rhamnose. dTDP-L-rhamnose + NADP+ <=> dTDP-4-dehydro-beta-L-rhamnose + NADPH + H+ (R02777, EC 1.1.1.133). Catalysed by dTDP-4-dehydrorhamnose reductase: rfbD (LVC68_14525).

UDP-MurNAc biosynthesis, anhMurNAc => UDP-MurNAc (module M00996, complete in this genome):
Step 1: 1,6-Anhydro-N-acetyl-beta-muramate => N-Acetylmuramic acid 6-phosphate. ATP + 1,6-Anhydro-N-acetyl-beta-muramate + H2O <=> ADP + N-Acetylmuramic acid 6-phosphate (R12755, EC 2.7.1.170). Catalysed by anhydro-N-acetylmuramic acid kinase: LVC68_14020.
Step 2: N-Acetylmuramic acid 6-phosphate => N-Acetylmuramate. N-Acetylmuramic acid 6-phosphate + H2O <=> N-Acetylmuramate + Orthophosphate (R11785, EC 3.1.3.105). Catalysed by N-acetyl-D-muramate 6-phosphate phosphatase: LVC68_07330.
Step 3: N-Acetylmuramate => N-Acetylmuramic acid alpha-1-phosphate. N-Acetylmuramate + ATP <=> N-Acetylmuramic acid alpha-1-phosphate + ADP (R11024, EC 2.7.1.221). Catalysed by N-acetylmuramate 1-kinase: LVC68_15970.
Step 4: N-Acetylmuramic acid alpha-1-phosphate => UDP-N-acetylmuramate. N-Acetylmuramic acid alpha-1-phosphate + UTP <=> UDP-N-acetylmuramate + Diphosphate (R11025, EC 2.7.7.99). Catalysed by N-acetyl-alpha-D-muramate 1-phosphate uridylyltransferase: LVC68_16270.

CDP-Abe biosynthesis, Glc-1P => CDP-Abe (module M01030, partly present):
Step 1: D-Glucose 1-phosphate => CDP-glucose. CTP + D-Glucose 1-phosphate <=> Diphosphate + CDP-glucose (R00956, EC 2.7.7.33). Catalysed by glucose-1-phosphate cytidylyltransferase: rfbF (LVC68_15000).
Step 2: CDP-glucose => CDP-4-dehydro-6-deoxy-D-glucose. CDP-glucose <=> CDP-4-dehydro-6-deoxy-D-glucose + H2O (R02426, EC 4.2.1.45). Catalysed by CDP-glucose 4,6-dehydratase: rfbG (LVC68_14995).
Step 3: CDP-4-dehydro-6-deoxy-D-glucose => CDP-4-dehydro-3,6-dideoxy-D-glucose. CDP-4-dehydro-3,6-dideoxy-D-glucose + NAD+ + H2O <=> CDP-4-dehydro-6-deoxy-D-glucose + NADH + H+ (R03391, EC 1.17.1.1). Catalysed by CDP-4-dehydro-6-deoxyglucose reductase, E3: LVC68_01645, LVC68_05480, LVC68_12615. Alternatively: CDP-4-dehydro-3,6-dideoxy-D-glucose + NADP+ + H2O <=> CDP-4-dehydro-6-deoxy-D-glucose + NADPH + H+ (R03392, EC 1.17.1.1). Catalysed by CDP-4-dehydro-6-deoxyglucose reductase, E3: LVC68_01645, LVC68_05480, LVC68_12615.
Step 4: CDP-4-dehydro-3,6-dideoxy-D-glucose => CDP-abequose. Reaction R08711. No gene is listed for this step.

UDP-Glc biosynthesis, Glc => UDP-Glc (module M00549, partly present):
Step 1: alpha-D-Glucose => alpha-D-Glucose 6-phosphate. ATP + alpha-D-Glucose <=> ADP + alpha-D-Glucose 6-phosphate (R01786, EC 2.7.1.2). Catalysed by glucokinase: LVC68_02520.
Step 2: alpha-D-Glucose 6-phosphate => D-Glucose 1-phosphate. Reaction R00959. No gene is listed for this step.
Step 3: D-Glucose 1-phosphate => UDP-glucose. UTP + D-Glucose 1-phosphate <=> Diphosphate + UDP-glucose (R00289, EC 2.7.7.9). Catalysed by UTP--glucose-1-phosphate uridylyltransferase: galU (LVC68_12525).

GDP-DDmanHep biosynthesis, sedoheptulose-7P => GDP-DDmanHep (module M01028, partly present):
Step 1: Sedoheptulose 7-phosphate <=> D-glycero-alpha-D-manno-Heptose 7-phosphate (R09769, EC 5.3.1.28). Catalysed by D-sedoheptulose 7-phosphate isomerase: LVC68_01945.
Step 2: D-glycero-alpha-D-manno-Heptose 7-phosphate => D-glycero-alpha-D-manno-Heptose 1,7-bisphosphate. Reaction R09770. No gene is listed for this step.
Step 3: D-glycero-alpha-D-manno-Heptose 1,7-bisphosphate => D-glycero-alpha-D-manno-Heptose 1-phosphate. D-glycero-alpha-D-manno-Heptose 1,7-bisphosphate + H2O <=> D-glycero-alpha-D-manno-Heptose 1-phosphate + Orthophosphate (R09771, EC 3.1.3.83). Catalysed by D-glycero-D-manno-heptose 1,7-bisphosphate phosphatase: LVC68_14565.
Step 4: D-glycero-alpha-D-manno-Heptose 1-phosphate => GDP-D-glycero-alpha-D-manno-heptose. Reaction R09772. No gene is listed for this step.

Further reactions:
  Sedoheptulose 7-phosphate <=> D-glycero-beta-D-manno-Heptose 7-phosphate (R05645, EC 5.3.1.28). Catalysed by D-sedoheptulose 7-phosphate isomerase: LVC68_01945.
  D-glycero-beta-D-manno-Heptose 1,7-bisphosphate => D-glycero-beta-D-manno-Heptose 1-phosphate. D-glycero-beta-D-manno-Heptose 1,7-bisphosphate + H2O <=> D-glycero-beta-D-manno-Heptose 1-phosphate + Orthophosphate (R05647, EC 3.1.3.82). Catalysed by D-glycero-D-manno-heptose 1,7-bisphosphate phosphatase: LVC68_14565.
  D-Mannose 6-phosphate <=> D-Mannose 1-phosphate (R01818, EC 5.4.2.8). Catalysed by phosphomannomutase: LVC68_09330.
  GDP-4-dehydro-6-deoxy-D-mannose => GDP-4-amino-4,6-dideoxy-alpha-D-mannose. GDP-4-amino-4,6-dideoxy-alpha-D-mannose + 2-Oxoglutarate <=> GDP-4-dehydro-6-deoxy-D-mannose + L-Glutamate (R10460, EC 2.6.1.102). Catalysed by perosamine synthetase: LVC68_14980.
  alpha-D-Glucose 6-phosphate <=> D-Fructose 6-phosphate (R13199, EC 5.3.1.9). Catalysed by glucose-6-phosphate isomerase: pgi (LVC68_13710).
  N-Acetyl-D-glucosamine => N-Acetyl-alpha-D-glucosamine 1-phosphate. N-Acetyl-D-glucosamine + ATP <=> N-Acetyl-alpha-D-glucosamine 1-phosphate + ADP (R08968, EC 2.7.1.162, 2.7.1.-). Catalysed by N-acetylmuramate 1-kinase: LVC68_15970.

Modules complete in this genome:
  CMP-KDO biosynthesis, ribulose-5P => CMP-KDO (M00063)
  dTDP-L-Rha biosynthesis, Glc-1P => dTDP-L-Rha (M00793)
  UDP-GlcNAc biosynthesis, prokaryotes, Fru-6P => UDP-GlcNAc (M00909)
  UDP-MurNAc biosynthesis, Fru-6P => UDP-MurNAc (M00995)
  UDP-MurNAc biosynthesis, anhMurNAc => UDP-MurNAc (M00996)
